Riboflavin metabolism in Thermobifida fusca (strain YX)
Subsystem of Path2Models BMID000000141167, a genome-scale metabolic model of Thermobifida fusca (strain YX). It holds 12 reactions and 14 genes.
The model assigns no subsystems; reactions are grouped by the KEGG pathway of their KEGG reaction, so a group may be only a fragment of its pathway. Arrows are two-way because the pipeline did not curate directions.

1. ATP:FMN adenylyltransferase (MNXR55426_i), EC 2.7.7.2
   H(+) + ATP + flavin mononucleotide ⇌ diphosphate(3-) + FAD  (intracellular)
   Genes: ribF [Tfu_0782] or MetaCyc_GI42_798_MONOMER

2. GTP 7,8-8,9-dihydrolase (diphosphate-forming) (MNXR2835_i), EC 3.5.4.25
   3 H2O + GTP ⇌ 2 H(+) + diphosphate(3-) + formate + 2,5-diamino-4-hydroxy-6-(5-phosphonatoribosylamino)pyrimidine(3-)  (intracellular)
   Genes: TFU_RS05395 [Tfu_1080] or MetaCyc_GI42_1098_MONOMER

3. 2,5-Diamino-6-hydroxy-4-(5-phosphoribosylamino)-pyrimidine 2-aminohydrolase (MNXR1583_i), EC 3.5.4.26
   H(+) + H2O + 2,5-diamino-4-hydroxy-6-(5-phosphonatoribosylamino)pyrimidine(3-) ⇌ NH4(+) + 5-amino-6-(5-phospho-D-ribosylamino)uracil  (intracellular)
   Genes: MetaCyc_GI42_893_MONOMER

4. 5-amino-6-(5-phosphoribitylamino)uracil:NADP+ 1'-oxidoreductase (MNXR745_i), EC 1.1.1.193
   H(+) + 5-amino-6-(5-phospho-D-ribosylamino)uracil + NADPH ⇌ 5-amino-6-(5-phospho-D-ribitylamino)uracil + NADP(+)  (intracellular)
   Genes: TFU_RS04365 [Tfu_0876] or MetaCyc_GI42_893_MONOMER

5. R07280 (MNXR4352_i), EC 3.1.3.-
   5-amino-6-(D-ribitylamino)uracil + phosphate ⇌ 5-amino-6-(5-phospho-D-ribitylamino)uracil + H2O  (intracellular)

6. FMNH2:NADP+ oxidoreductase (MNXR55424_i), EC 1.5.1.-, 1.5.1.29, 1.5.1.38, 1.5.1.39
   2 H(+) + flavin mononucleotide + NADPH ⇌ FMNH2 + NADP(+)  (intracellular)
   Genes: TFU_RS07420 [Tfu_1499] or TFU_RS09505 [Tfu_1931]

7. FMNH2:NAD+ oxidoreductase (MNXR55427_i), EC 1.5.1.-, 1.5.1.29, 1.5.1.39, 1.5.1.41, 1.5.1.42
   2 H(+) + NADH(2-) + flavin mononucleotide ⇌ FMNH2 + NAD(+)  (intracellular)
   Genes: TFU_RS07420 [Tfu_1499] or TFU_RS09505 [Tfu_1931] or MetaCyc_GI42_1317_MONOMER or MetaCyc_GI42_1496_MONOMER

8. D-ribulose 5-phosphate formate-lyase (L-3,4-dihydroxybutan-2-one 4-phosphate-forming) (MNXR55201_i), EC 4.1.99.12
   H(+) + 1-deoxy-L-glycero-tetrulose 4-phosphate + formate ⇌ D-ribulose 5-phosphate(2-)  (intracellular)
   Genes: TFU_RS05395 [Tfu_1080] or MetaCyc_GI42_1098_MONOMER

9. ATP:riboflavin 5'-phosphotransferase (MNXR55877_i), EC 2.7.1.26
   H(+) + flavin mononucleotide + ADP ⇌ riboflavin + ATP  (intracellular)
   Genes: ribF [Tfu_0782] or MetaCyc_GI42_798_MONOMER

10. 6,7-Dimethyl-8-(1-D-ribityl)lumazine:6,7-dimethyl-8-(1-D-ribityl)lumazine 2,3-butanediyltransferase (MNXR4584_i), EC 2.5.1.9
   H(+) + riboflavin + 5-amino-6-(D-ribitylamino)uracil ⇌ H(+) + 2 6,7-dimethyl-8-(1-D-ribityl)lumazine  (intracellular)
   Genes: TFU_RS05385 [Tfu_1078] or MetaCyc_GI42_1096_MONOMER or MetaCyc_GI42_1099_MONOMER

11. 5-amino-6-(D-ribitylamino)uracil butanedionetransferase (MNXR55878_i), EC 2.5.1.78, 2.5.1.9
   H(+) + 6,7-dimethyl-8-(1-D-ribityl)lumazine + 2 H2O + phosphate ⇌ H(+) + 1-deoxy-L-glycero-tetrulose 4-phosphate + 5-amino-6-(D-ribitylamino)uracil  (intracellular)
   Genes: ribH [Tfu_1081] or MetaCyc_GI42_1099_MONOMER

12. CTP:riboflavin 5'-phosphotransferase (MNXR57281_i), EC 2.7.1.161
   H(+) + CDP + flavin mononucleotide ⇌ riboflavin + CTP(3-)  (intracellular)
   Genes: ribF [Tfu_0782]

Genes: TFU_RS05395, MetaCyc_GI42_1098_MONOMER, ribF, MetaCyc_GI42_798_MONOMER, TFU_RS04365, MetaCyc_GI42_893_MONOMER, ribH, MetaCyc_GI42_1099_MONOMER, TFU_RS05385, MetaCyc_GI42_1096_MONOMER, TFU_RS07420, TFU_RS09505, MetaCyc_GI42_1317_MONOMER, MetaCyc_GI42_1496_MONOMER